AGORA2 Streptococcus agalactiae GB00097: Glycolysis/gluconeogenesis
Organism: Streptococcus agalactiae GB00097
32 reactions and 45 genes.

1. 6-phospho-beta-glucosidase (6PHBG), EC 3.2.1.86
   H2O + Salicin 6-phosphate → 2-(Hydroxymethyl)phenol + D-Glucose 6-phosphate  (cytosol)
   Genes: SAG0310_RS118330 or SAG0310_RS116120 or WP_000151867.1 or WP_000989484.1

2. alpha-D-Glucose 6-phosphate ketol-isomerase (G6PI), EC 5.3.1.9
   D-Glucose 6-phosphate ⇌ beta-D-glucose 6-phosphate  (cytosol)
   Genes: SAG0310_RS112450 or QOR44_RS02235

3. beta-D-Glucose 6-phosphate ketol-isomerase (G6PI3), EC 5.3.1.9
   beta-D-glucose 6-phosphate ⇌ D-Fructose 6-phosphate  (cytosol)
   Genes: QOR44_RS02235 or SAG0310_RS112450

4. Phosphofructokinase (PFK), EC 2.7.1.11
   ATP + D-Fructose 6-phosphate → ADP + D-Fructose 1,6-bisphosphate + H+  (cytosol)
   Genes: 1154901.3.539_22.peg

5. Fructose-Bisphosphate Aldolase (FBA), EC 4.1.2.13
   D-Fructose 1,6-bisphosphate ⇌ Dihydroxyacetone phosphate + Glyceraldehyde 3-phosphate  (cytosol)
   Genes: 1154901.3.26_5.peg

6. Triose-Phosphate Isomerase (TPI), EC 5.3.1.1
   Dihydroxyacetone phosphate ⇌ Glyceraldehyde 3-phosphate  (cytosol)
   Genes: 1154901.3.866_45.peg

7. glyceraldehyde-3-phosphate dehydrogenase (NADP+) irreversible (D_GLY3PRi)
   Glyceraldehyde 3-phosphate + H2O + NADP+ → 3-Phospho-D-glycerate + 2 H+ + NADPH  (cytosol)
   Genes: SAG0310_RS116275

8. Phosphoglycerate Kinase (PGK), EC 2.7.2.3
   3-Phospho-D-glycerate + ATP ⇌ 3-Phospho-D-glyceroyl phosphate + ADP  (cytosol)
   Genes: 1154901.3.1292_30.peg

9. Glyceraldehyde-3-Phosphate Dehydrogenase (GAPD), EC 1.2.1.12, 1.2.1.59
   Glyceraldehyde 3-phosphate + NAD+ + phosphate ⇌ 3-Phospho-D-glyceroyl phosphate + H+ + NADH  (cytosol)

10. D-Glyceraldehyde-3-phosphate:NADP+ oxidoreductase(phosphorylating) (GAPD_NADP), EC 1.2.1.13, 1.2.1.59
   Glyceraldehyde 3-phosphate + NADP+ + phosphate ⇌ 3-Phospho-D-glyceroyl phosphate + H+ + NADPH  (cytosol)
   Genes: 1154901.3.806_12.peg

11. Phosphoglycerate Mutase (PGM), EC 5.4.2.1, 5.4.2.11, 5.4.2.12
   D-Glycerate 2-phosphate ⇌ 3-Phospho-D-glycerate  (cytosol)
   Genes: 1154901.3.865_33.peg

12. Fructose-Bisphosphatase (FBP), EC 3.1.3.11
   D-Fructose 1,6-bisphosphate + H2O → D-Fructose 6-phosphate + phosphate  (cytosol)
   Genes: 1154901.3.1186_9.peg

13. Glucose-6-Phosphate Isomerase (PGI), EC 5.3.1.9
   D-Glucose 6-phosphate ⇌ D-Fructose 6-phosphate  (cytosol)
   Genes: 1154901.3.1605_27.peg

14. Phosphoglucomutase (PGMT), EC 5.4.2.2, 5.4.2.5, 5.4.2.8
   D-Glucose 1-phosphate ⇌ D-Glucose 6-phosphate  (cytosol)
   Genes: WP_001106849.1 or SAG0310_RS118165 or WP_000222549.1

15. Salicin 6 phosphate glucohydrolase (6PHBG2), EC 3.2.1.86
   H2O + Salicin 6-phosphate → 2-(Hydroxymethyl)phenol + beta-D-glucose 6-phosphate  (cytosol)
   Genes: (WP_000989484.1 or SAG0310_RS116120 or SAG0310_RS118330 or WP_000151867.1) or (WP_000989484.1 or SAG0310_RS116120 or SAG0310_RS118330 or WP_000151867.1)

16. Arbutin 6-phosphate glucohydrolase (AB6PGH), EC 3.2.1.86
   Arbutin 6-phosphate + H2O → D-Glucose 6-phosphate + Hydroquinone  (cytosol)
   Genes: SAG0310_RS118330 or SAG0310_RS116120 or WP_000151867.1 or WP_000989484.1

17. Arbutin 6-phosphate glucohydrolase (AB6PGH2), EC 3.2.1.86
   Arbutin 6-phosphate + H2O → beta-D-glucose 6-phosphate + Hydroquinone  (cytosol)
   Genes: (WP_000151867.1 or SAG0310_RS116120 or SAG0310_RS118330 or WP_000989484.1) or (WP_000989484.1 or SAG0310_RS118330 or SAG0310_RS116120 or WP_000151867.1)

18. Acetyl Coenzyme A Synthetase (ACS), EC 6.2.1.1
   Acetate + ATP + CoA → Acetyl-CoA + AMP + Diphosphate  (cytosol)

19. pyruvate dehydrogenase (dihydrolipoamide) reversible (PDHbr), EC 2.3.1.12
   S-Acetyldihydrolipoamide + CoA ⇌ Acetyl-CoA + dihydrolipoamide  (cytosol)
   Genes: SAG0310_RS116535

20. pyruvate dehydrogenase (dihydrolipoamide dehydrogenase) (PDHc), EC 1.8.1.4
   dihydrolipoamide + NAD+ → H+ + lipoamide + NADH  (cytosol)
   Genes: SAG0310_RS116540 or SAG0310_RS111180

21. alcohol dehydrogenase (ethanol) (ALCD2x), EC 1.1.1.1, 1.1.1.71
   Ethanol + NAD+ ⇌ Acetaldehyde + H+ + NADH  (cytosol)
   Genes: (QOR44_RS07990 or SAG0310_RS112850 or SAG0310_RS112855) or (SAG0310_RS112850 or SAG0310_RS112855 or QOR44_RS07990)

22. 6-phospho-beta-glucosidase (BGLA1), EC 3.2.1.86
   6-Phospho-beta-D-glucosyl-(1,4)-D-glucose + H2O → D-Glucose 6-phosphate + D-glucose  (cytosol)
   Genes: (WP_000989484.1 or SAG0310_RS118330 or SAG0310_RS116120 or WP_000151867.1) or (WP_000151867.1 or SAG0310_RS116120 or SAG0310_RS118330 or WP_000989484.1)

23. aldose 1-epimerase (glucose), reversible (GALM1r), EC 5.1.3.3
   beta D-glucose ⇌ D-glucose  (cytosol)
   Genes: SAG0310_RS114825 or QOR44_RS02455

24. Hexokinase (D-Glucose:ATP) (HEX1), EC 2.7.1.1, 2.7.1.2
   ATP + D-glucose → ADP + D-Glucose 6-phosphate + H+  (cytosol)
   Genes: QOR44_RS02610 or SAG0310_RS114675

25. Enolase (ENO), EC 4.2.1.11
   D-Glycerate 2-phosphate ⇌ H2O + Phosphoenolpyruvate  (cytosol)
   Genes: 1154901.3.223_3.peg

26. Pyruvate Kinase (PYK), EC 2.7.1.40
   ADP + H+ + Phosphoenolpyruvate → ATP + Pyruvate  (cytosol)
   Genes: 1154901.3.538_36.peg

27. L-Lactate Dehydrogenase (LDH_L), EC 1.1.1.27
   L-lactate + NAD+ ⇌ H+ + NADH + Pyruvate  (cytosol)
   Genes: (QOR44_RS04470 or SAG0310_RS117605 or SAG0310_RS120030 or WP_000197055.1) or (WP_000197055.1 or SAG0310_RS120030 or QOR44_RS04470 or SAG0310_RS117605)

28. Pyruvate,phosphate dikinase. (PPDK), EC 2.7.9.1
   ATP + phosphate + Pyruvate → AMP + H+ + Phosphoenolpyruvate + Diphosphate  (cytosol)
   Genes: SAG0310_RS113540 or WP_000448265.1

29. fructose-1-phosphate kinase (FRUK), EC 2.7.1.56
   ATP + D-Fructose 1-phosphate → ADP + D-Fructose 1,6-bisphosphate + H+  (cytosol)
   Genes: (SAG0310_RS111930 or WP_000640759.1) and (WP_001879117.1 or SAG0310_RS119515)

30. glucose-1-phosphate adenylyltransferase (GLGC), EC 2.7.7.27
   ATP + D-Glucose 1-phosphate + H+ → ADP alpha-D-glucoside(2-) + Diphosphate  (cytosol)
   Genes: (WP_000787243.1 or SAG0310_RS116420) and unknown gene

31. ATPD-glucose 6-phosphotransferase (HEXb), EC 2.7.1.1
   ATP + beta D-glucose → ADP + beta-D-glucose 6-phosphate + H+  (cytosol)
   Genes: QOR44_RS02610 or SAG0310_RS114675

32. Phosphofructokinase (PFK_2), EC 2.7.1.11
   ATP + D-Tagatose 6-phosphate → ADP + H+ + D-Tagatose 1,6-biphosphate  (cytosol)
   Genes: ((WP_001879117.1 or SAG0310_RS119515) and (SAG0310_RS111930 or WP_000640759.1)) or (WP_000820830.1 or SAG0310_RS117520) or SAG0310_RS119265